Glycine and Serine Metabolism in Achromobacter xylosoxidans
Subsystem of Achromobacter xylosoxidans GCA_001957055.1 (cristalzucsd/Achromobacter_xylosoxidans), a genome-scale metabolic model of Achromobacter xylosoxidans. It holds 18 reactions and 31 genes.
The model file names no subsystems; reactions are grouped by the subsystem or pathway that their identifiers have in BiGG, VMH, KEGG or MetaCyc, so a group may be only a fragment of its pathway.

- L-Threonine + NAD+ => H+ + L-2-Amino-3-oxobutanoate + NADH in the cytoplasm. L-threonine dehydrogenase (EC 1.1.1.103), encoded by G_OMG88833__46__1.
- Acetyl-CoA + Glycine <=> L-2-Amino-3-oxobutanoate + CoA in the cytoplasm. Glycine C-acetyltransferase (EC 2.3.1.29, 2.3.1.37), encoded by G_OMG75912__46__1.
- ATP + (R)-Glycerate => D-Glycerate 2-phosphate + H+ + ADP in the cytoplasm. Glycerate kinase (EC 2.7.1.31, 2.7.1.165), encoded by G_OMG84732__46__1.
- NAD+ + (S)-2-Hydroxyglutarate <=> 2-Oxoglutarate + H+ + NADH in the cytoplasm. (S)-alpha-hydroxyglutarate dehydrogenase (EC 1.1.1.272, 1.1.1.399), encoded by G_OMG78380__46__1.
- NAD+ + (R)-2-Hydroxyglutarate <=> 2-Oxoglutarate + H+ + NADH in the cytoplasm. (R)-alpha-hydroxyglutarate dehydrogenase, encoded by G_OMG78380__46__1.
- H2O + O-Phospho-L-serine => L-Serine + Phosphate in the periplasm. Phospho-L-serine phosphatase (periplasmic) (EC 3.1.3.3), encoded by G_OMG76631__46__1 or G_OMG87272__46__1 or G_OMG82292__46__1.
- O2 + N-Methyltryptophan + H2O => Formaldehyde + L-Tryptophan + Hydrogen peroxide in the cytoplasm. N-methyltryptophan oxidase (EC 1.5.3.2), encoded by G_OMG77099__46__1 or G_OMG77084__46__1 or G_OMG86993__46__1 or G_OMG82494__46__1.
- 3-Phospho-D-glycerate + NAD+ => H+ + NADH + 3-Phosphohydroxypyruvate in the cytoplasm. Phosphoglycerate dehydrogenase (EC 1.1.1.95), encoded by G_OMG77086__46__1 or G_OMG78487__46__1 or G_OMG78395__46__1 or G_OMG78380__46__1 or G_OMG85339__46__1 or G_OMG79955__46__1 or G_OMG82423__46__1 or G_OMG86236__46__1 or G_OMG78187__46__1 or G_OMG78295__46__1.
- L-Glutamate + 3-Phosphohydroxypyruvate => 2-Oxoglutarate + O-Phospho-L-serine in the cytoplasm. Phosphoserine transaminase (EC 2.6.1.52), encoded by G_OMG87082__46__1.
- O-Phospho-L-serine + H2O => L-Serine + Phosphate in the cytoplasm. Phosphoserine phosphatase (L-serine) (EC 3.1.3.3), encoded by G_OMG76631__46__1 or G_OMG87272__46__1 or G_OMG82292__46__1.
- L-Serine => Ammonium + Pyruvate in the cytoplasm. L-serine deaminase (EC 4.3.1.15, 4.3.1.19, 4.3.1.17), encoded by G_OMG87375__46__1 or G_OMG87003__46__1.
- L-Serine + 5,6,7,8-Tetrahydrofolate <=> 5,10-Methylenetetrahydrofolate + H2O + Glycine in the cytoplasm. Glycine hydroxymethyltransferase, reversible (EC 2.1.2.1), encoded by G_OMG85228__46__1 or G_OMG85228__46__1.
- 4-Hydroxy-L-threonine <=> Glycine + Glycolaldehyde in the cytoplasm. 4-hydroxy-L-threonine aldolase, encoded by G_OMG87181__46__1.
- L-Serine + NADP+ <=> H+ + 2-Aminomalonate semialdehyde + NADPH in the cytoplasm. L-serine dehydrogenase (EC 1.1.1.276), encoded by G_OMG88864__46__1.
- NADP+ + D-Serine <=> H+ + 2-Aminomalonate semialdehyde + NADPH in the cytoplasm. D-serine dehydrogenase, encoded by G_OMG78451__46__1.
- D-Serine => Ammonium + Pyruvate in the cytoplasm. D-serine deaminase (EC 4.3.1.18), encoded by G_OMG87404__46__1.
- O2 + (S)-2-Hydroxyglutarate => 2-Oxoglutarate + Hydrogen peroxide in the cytoplasm. S-2-hydroxyglutarate oxidase, encoded by G_OMG76605__46__1.
- O2 + H2O + Sarcosine => Formaldehyde + Glycine + Hydrogen peroxide in the cytoplasm. Sarcosine oxidase (EC 1.5.3.1), encoded by G_OMG77098__46__1 or G_OMG77083__46__1.